# Cardiolipin Biosynthesis CL(18:1(9Z)/22:6(4Z,7Z,10Z,13Z,16Z,19Z)/14:0/20:5(5Z,8Z,11Z,14Z,17Z)) (SMP0216248, PW217941)

Organism: Homo sapiens
Category: Metabolite Pathway / Metabolic

## Description
Cardiolipin (CL) is an important component of the inner mitochondrial membrane where it constitutes about 20% of the total lipid composition. It is essential for the optimal function of numerous enzymes that are involved in mitochondrial energy metabolism (Wikipedia). Cardiolipin biosynthesis occurs mainly in the mitochondria, but there also exists an alternative synthesis route for CDP-diacylglycerol that takes place in the endoplasmic reticulum. This second route may supplement this pathway. All membrane-localized enzymes are coloured dark green in the image. First, dihydroxyacetone phosphate (or glycerone phosphate) from glycolysis is used by the cytosolic enzyme glycerol-3-phosphate dehydrogenase [NAD(+)] to synthesize sn-glycerol 3-phosphate. Second, the mitochondrial outer membrane enzyme glycerol-3-phosphate acyltransferase esterifies an acyl-group to the sn-1 position of sn-glycerol 3-phosphate to form 1-acyl-sn-glycerol 3-phosphate (lysophosphatidic acid or LPA). Third, the enzyme 1-acyl-sn-glycerol-3-phosphate acyltransferase converts LPA into phosphatidic acid (PA or 1,2-diacyl-sn-glycerol 3-phosphate) by esterifying an acyl-group to the sn-2 position of the glycerol backbone. PA is then transferred to the inner mitochondrial membrane to continue cardiolipin synthesis. Fourth, magnesium-dependent phosphatidate cytidylyltransferase catalyzes the conversion of PA into CDP-diacylglycerol. Fifth, CDP-diacylglycerol--glycerol-3-phosphate 3-phosphatidyltransferase synthesizes phosphatidylglycerophosphate (PGP). Sixth, phosphatidylglycerophosphatase and protein-tyrosine phosphatase dephosphorylates PGP to form phosphatidylglycerol (PG). Last, cardiolipin synthase catalyzes the synthesis of cardiolipin by transferring a phosphatidyl group from a second CDP-diacylglycerol to PG. It requires a divalent metal cation cofactor.

## Proteins
Glycerol-3-phosphate dehydrogenase [NAD(+)], cytoplasmic (GPD1, P21695); 1-Acyl-sn-glycerol-3-phosphate acyltransferase epsilon (AGPAT5, Q9NUQ2); Phosphatidate cytidylyltransferase 2 (CDS2, O95674); CDP-diacylglycerol--glycerol-3-phosphate 3-phosphatidyltransferase, mitochondrial (PGS1, Q32NB8); Phosphatidylglycerophosphatase and protein-tyrosine phosphatase 1 (PTPMT1, Q8WUK0); Cardiolipin synthase (CRLS1, Q9UJA2); Glycerol-3-phosphate acyltransferase

## Genes in the diagram
GPAM

## Metabolites
CDP-DG(14:0/20:5(5Z,8Z,11Z,14Z,17Z)); CDP-DG(18:1(9Z)/22:6(4Z,7Z,10Z,13Z,16Z,19Z)); Coenzyme A; Cytidine monophosphate; Cytidine triphosphate; Dihydroxyacetone phosphate; Docosahexaenoyl-CoA; Glycerol 3-phosphate; Hydrogen Ion; LysoPA(18:1(9Z)/0:0); NAD; NADH; Oleoyl-CoA; PA(18:1(9Z)/22:6(4Z,7Z,10Z,13Z,16Z,19Z)); PG(16:0/16:0); PGP(18:1(9Z)/22:6(4Z,7Z,10Z,13Z,16Z,19Z)); Phosphate; Pyrophosphate; Water

## Reactions among these elements
1. Dihydroxyacetone phosphate + NADH => Glycerol 3-phosphate + NAD; enzyme: Glycerol-3-phosphate dehydrogenase [NAD(+)], cytoplasmic (GPD1)
2. Oleoyl-CoA + Glycerol 3-phosphate => Coenzyme A + LysoPA(18:1(9Z)/0:0); enzyme: Glycerol-3-phosphate acyltransferase (GPAM), glycerol-3-phosphate acyltransferase
3. LysoPA(18:1(9Z)/0:0) + Docosahexaenoyl-CoA => PA(18:1(9Z)/22:6(4Z,7Z,10Z,13Z,16Z,19Z)) + Coenzyme A; enzyme: 1-Acyl-sn-glycerol-3-phosphate acyltransferase epsilon (AGPAT5)
4. Cytidine triphosphate + PA(18:1(9Z)/22:6(4Z,7Z,10Z,13Z,16Z,19Z)) => Pyrophosphate + CDP-DG(18:1(9Z)/22:6(4Z,7Z,10Z,13Z,16Z,19Z)); enzyme: Phosphatidate cytidylyltransferase 2 (CDS2)
5. CDP-DG(18:1(9Z)/22:6(4Z,7Z,10Z,13Z,16Z,19Z)) + Glycerol 3-phosphate => PGP(18:1(9Z)/22:6(4Z,7Z,10Z,13Z,16Z,19Z)) + Cytidine monophosphate; enzyme: CDP-diacylglycerol--glycerol-3-phosphate 3-phosphatidyltransferase, mitochondrial (PGS1)

## References
PMID 16678169, PMID 21173190, PMID 22409430, PMID 16460752, PMID 24549054, PMID 7772607, PMID 14702039, PMID 17974005